halo_metacycmodel_100 (Halo-GEM): ethylene biosynthesis V (engineered)
Organism: an organism that the file does not name
7 reactions and 8 genes.

- 2-phospho-D-glycerate <-> 3-phospho-D-glycerate in the system. 2,3-bisphosphoglycerate-independent phosphoglycerate mutase;2,3-bisphosphoglycerate-dependent phosphoglycerate mutase;cofactor-independent phosphoglycerate mutase (EC 5.4.2.12), encoded by TD01GL000030.
- 2-phospho-D-glycerate <-> phosphoenolpyruvate + H2O in the system. enolase;phosphoglycerate enolase;phosphopyruvate hydratase (EC 4.2.1.11), encoded by TD01GL000733.
- hydrogencarbonate + phosphoenolpyruvate -> oxaloacetate + phosphate in the system. phosphoenolpyruvate carboxylase (EC 4.1.1.31), encoded by TD01GL002218.
- acetyl-CoA + oxaloacetate + H2O -> citrate + CoA + H+ in the system. citrate synthase (EC 2.3.3.16, 2.3.3.1), encoded by TD01GL001053.
- citrate <-> cis-aconitate + H2O in the system. citrate hydro-lyase;citrate dehydratase;citrate hydro-lyase (cis-aconitate-forming);aconitase;aconitate hydratase;Cytoplasmic aconitate hydratase, encoded by TD01GL001250 or TD01GL001686 or TD01GL003213.
- cis-aconitate + H2O <-> D-threo-isocitrate in the system. D-threo-isocitrate hydro-lyase (cis-aconitate-forming);aconitate hydratase;aconitase, encoded by TD01GL001686 or TD01GL003213.
- NADP+ + D-threo-isocitrate <-> 2-oxoglutarate + CO2 + NADPH in the system. isocitrate dehydrogenase;NADP-dependent isocitrate dehydrogenase;NADP+-dependent isocitrate dehydrogenase (EC 1.1.1.42), encoded by TD01GL001107.

Genes: TD01GL001053, TD01GL001686, TD01GL003213, TD01GL001250, TD01GL000030, TD01GL000733, TD01GL001107, TD01GL002218